iB21_1397 (pascalaldo/bigg_models_data): Valine, leucine, and isoleucine metabolism
Organism: an organism or community that the file does not name
16 reactions and 15 genes.
The model file names no subsystems; reactions are grouped by the subsystem or pathway that their identifiers have in BiGG, VMH, KEGG or MetaCyc, so a group may be only a fragment of its pathway.

1. dihydroxy-acid dehydratase (2,3-dihydroxy-3-methylbutanoate), EC 4.2.1.9
   (R)-2,3-Dihydroxy-3-methylbutanoate → 3-Methyl-2-oxobutanoate + H2O  (cytosol)
   Genes: B21_03598

2. 2-isopropylmalate synthase, EC 2.3.3.13
   3-Methyl-2-oxobutanoate + Acetyl-CoA + H2O → 3-Carboxy-3-hydroxy-4-methylpentanoate + CoA + H+  (cytosol)
   Genes: B21_00075

3. 2-isopropylmalate hydratase, EC 4.2.1.33
   2-Isopropylmaleate + H2O ⇌ 3-Carboxy-3-hydroxy-4-methylpentanoate  (cytosol)
   Genes: B21_00072 and B21_00073

4. valine transaminase, EC 2.6.1.42, 2.6.1.6
   2-Oxoglutarate + L-Valine ⇌ 3-Methyl-2-oxobutanoate + L-Glutamate  (cytosol)
   Genes: B21_03597

5. Valine-pyruvate aminotransferase, EC 2.6.1.66
   3-Methyl-2-oxobutanoate + L-Alanine ⇌ Pyruvate + L-Valine  (cytosol)
   Genes: B21_03375

6. 2-aceto-2-hydroxybutanoate synthase, EC 2.2.1.6
   2-Oxobutanoate + H+ + Pyruvate → (S)-2-Aceto-2-hydroxybutanoate + CO2  (cytosol)
   Genes: (B21_03496 and B21_03497) or (B21_00078 and B21_00079)

7. ketol-acid reductoisomerase (2-Acetolactate), EC 1.1.1.86
   (S)-2-Aceto-2-hydroxybutanoate + H+ + NADPH ⇌ (R)-2,3-Dihydroxy-3-methylpentanoate + NADP+  (cytosol)
   Genes: B21_03601

8. Dihydroxy-acid dehydratase (2,3-dihydroxy-3-methylpentanoate), EC 4.2.1.9
   (R)-2,3-Dihydroxy-3-methylpentanoate → (S)-3-Methyl-2-oxopentanoate + H2O  (cytosol)
   Genes: B21_03598

9. isoleucine transaminase, EC 2.6.1.42
   2-Oxoglutarate + L-Isoleucine ⇌ (S)-3-Methyl-2-oxopentanoate + L-Glutamate  (cytosol)
   Genes: B21_03597

10. leucine transaminase (irreversible), EC 2.6.1.42, 2.6.1.6, 2.6.1.67
   4-Methyl-2-oxopentanoate + L-Glutamate → 2-Oxoglutarate + L-Leucine  (cytosol)
   Genes: B21_03597 or B21_03886

11. acetolactate synthase, EC 2.2.1.6
   H+ + 2 Pyruvate → (S)-2-Acetolactate + CO2  (cytosol)
   Genes: (B21_03496 and B21_03497) or (B21_00078 and B21_00079)

12. ketol-acid reductoisomerase (2,3-dihydroxy-3-methylbutanoate), EC 1.1.1.383, 1.1.1.86
   (R)-2,3-Dihydroxy-3-methylbutanoate + NADP+ ⇌ (S)-2-Acetolactate + H+ + NADPH  (cytosol)
   Genes: B21_03601

13. 3-isopropylmalate dehydrogenase, EC 1.1.1.85
   3-Carboxy-2-hydroxy-4-methylpentanoate + NAD+ → 3-Carboxy-4-methyl-2-oxopentanoate + H+ + NADH  (cytosol)
   Genes: B21_00074

14. 2-Oxo-4-methyl-3-carboxypentanoate decarboxylation, EC 1.1.1.85
   3-Carboxy-4-methyl-2-oxopentanoate + H+ → 4-Methyl-2-oxopentanoate + CO2  (cytosol)
   Genes: none (spontaneous)

15. 3-isopropylmalate dehydratase, EC 4.2.1.33
   3-Carboxy-2-hydroxy-4-methylpentanoate ⇌ 2-Isopropylmaleate + H2O  (cytosol)
   Genes: B21_00072 and B21_00073

16. L-threonine deaminase, EC 4.3.1.19
   L-Threonine → 2-Oxobutanoate + Ammonium  (cytosol)
   Genes: B21_02935 or B21_03599